Valine and leucine biosynthesis in an organism or community that the file does not name
Subsystem of Result_A_niger_iMA871 (ankueken/SCC), a genome-scale metabolic model of an organism or community that the file does not name. It holds 9 reactions and 18 genes.

1. Acetolactate synthase (395)
   2 Pyruvate → CO2 + 2-Acetolactate
   Genes: ((g35805 or g51385) or g139646) or g210558

2. Ketol-acid reductoisomerase (396)
   NADPH + 2-Acetolactate → NADP(+) + (R)-2,3-dihydroxy-3-methylbutanoate
   Genes: g212581

3. Dihydroxy acid dehydratase (397)
   (R)-2,3-dihydroxy-3-methylbutanoate → H2O + (R)-2-Oxoisovalerate
   Genes: (((g181283 or g179001) or g53523) or g42733) or g54174

4. Alpha-isopropylmalate synthase (2-isopropylmalate synthase) (399)
   H2O + (R)-2-Oxoisovalerate + Acetyl-CoA → CoA + 2-Isopropylmalate
   Genes: g205459 or g203189

5. Beta-IPM (isopropylmalate) dehydrogenase (leu2A and leu2B) (400)
   NAD(+) + 2-Isopropylmalate → 3-Carboxy-4-methyl-2-oxopentanoate + CO2 + NADH
   Genes: g205291 or g205395

6. Branched chain amino acid aminotransferase (401)
   3-Carboxy-4-methyl-2-oxopentanoate + L-Glutamate → 2-Oxoglutarate + L-Leucine
   Genes: ((g43811 or g197362) or g190990) or g124698

7. Branched chain amino acid aminotransferase (401_rev)
   2-Oxoglutarate + L-Leucine → 3-Carboxy-4-methyl-2-oxopentanoate + L-Glutamate
   Genes: ((g43811 or g197362) or g190990) or g124698

8. Branched chain amino acid aminotransferase (398)
   (R)-2-Oxoisovalerate + L-Glutamate → 2-Oxoglutarate + L-Valine
   Genes: ((g43811 or g197362) or g190990) or g124698

9. Branched chain amino acid aminotransferase (398_rev)
   2-Oxoglutarate + L-Valine → (R)-2-Oxoisovalerate + L-Glutamate
   Genes: ((g43811 or g197362) or g190990) or g124698